Pentose phosphate pathway - Rhodococcus pyridinivorans TG9
KEGG pathway rby00030
Organism: Rhodococcus pyridinivorans TG9 (Prokaryotes > Bacteria > Actinomycetota > Rhodococcus)
Genes are placed on KEGG's reference pathway by orthology. The organism may not use every step.
Class: Metabolism > Carbohydrate metabolism

The pentose phosphate pathway is a process of glucose turnover that produces NADPH as reducing equivalents and pentoses as essential parts of nucleotides. There are two different phases in the pathway. One is irreversible oxidative phase in which glucose-6P is converted to ribulose-5P by oxidative decarboxylation, and NADPH is generated. The other is reversible non-oxidative phase in which phosphorylated sugars are interconverted to generate xylulose-5P, ribulose-5P, and ribose-5P. Phosphoribosyl pyrophosphate (PRPP) formed from ribose-5P is an activated compound used in the biosynthesis of histidine and purine/pyrimidine nucleotides. This pathway map also shows the Entner-Doudoroff pathway where 6-P-gluconate is dehydrated and then cleaved into pyruvate and glyceraldehyde-3P.

## Pentose phosphate pathway (Pentose phosphate cycle) (module M00004, complete in this genome)
Step 1: beta-D-Glucose 6-phosphate => D-Glucono-1,5-lactone 6-phosphate. beta-D-Glucose 6-phosphate + NADP+ <=> D-Glucono-1,5-lactone 6-phosphate + NADPH + H+ (R02736, EC 1.1.1.363, 1.1.1.49). Catalysed by glucose-6-phosphate 1-dehydrogenase: CEJ39_13290. Alternatively: beta-D-Glucose 6-phosphate + NAD+ <=> D-Glucono-1,5-lactone 6-phosphate + NADH + H+ (R10907, EC 1.1.1.363). Catalysed by glucose-6-phosphate 1-dehydrogenase: CEJ39_13290.
Step 2: D-Glucono-1,5-lactone 6-phosphate => 6-Phospho-D-gluconate. D-Glucono-1,5-lactone 6-phosphate + H2O <=> 6-Phospho-D-gluconate (R02035, EC 3.1.1.31). Catalysed by 6-phosphogluconolactonase: pgl (CEJ39_13280).
Step 3: 6-Phospho-D-gluconate => D-Ribulose 5-phosphate. 6-Phospho-D-gluconate + NADP+ <=> D-Ribulose 5-phosphate + CO2 + NADPH + H+ (R01528, EC 1.1.1.44). Catalysed by 6-phosphogluconate dehydrogenase: CEJ39_15245, gnd (CEJ39_01435). Alternatively: 6-Phospho-D-gluconate + NAD+ <=> D-Ribulose 5-phosphate + CO2 + NADH + H+ (R10221, EC 1.1.1.343). Catalysed by 6-phosphogluconate dehydrogenase: CEJ39_15245, gnd.
Step 4: D-Ribulose 5-phosphate <=> D-Xylulose 5-phosphate (R01529, EC 5.1.3.1). Catalysed by ribulose-phosphate 3-epimerase: rpe (CEJ39_13175).
Step 5: From the product of step 3: D-Ribulose 5-phosphate <=> D-Ribose 5-phosphate. D-Ribose 5-phosphate <=> D-Ribulose 5-phosphate (R01056, EC 5.3.1.6). Catalysed by ribose 5-phosphate isomerase B: CEJ39_11135.
Step 6: D-Ribose 5-phosphate + D-Xylulose 5-phosphate <=> Sedoheptulose 7-phosphate + D-Glyceraldehyde 3-phosphate. Sedoheptulose 7-phosphate + D-Glyceraldehyde 3-phosphate <=> D-Ribose 5-phosphate + D-Xylulose 5-phosphate (R01641, EC 2.2.1.1). Catalysed by transketolase: CEJ39_13300.
Step 7: Sedoheptulose 7-phosphate + D-Glyceraldehyde 3-phosphate <=> D-Erythrose 4-phosphate + D-Fructose 6-phosphate (R08575, EC 2.2.1.2). Catalysed by transaldolase: tal (CEJ39_13295).
Step 8: D-Erythrose 4-phosphate + D-Xylulose 5-phosphate <=> D-Fructose 6-phosphate + D-Glyceraldehyde 3-phosphate. D-Fructose 6-phosphate + D-Glyceraldehyde 3-phosphate <=> D-Erythrose 4-phosphate + D-Xylulose 5-phosphate (R01067, EC 2.2.1.1). Catalysed by transketolase: CEJ39_13300.
Step 9: D-Fructose 6-phosphate <=> alpha-D-Glucose 6-phosphate. alpha-D-Glucose 6-phosphate <=> D-Fructose 6-phosphate (R13199, EC 5.3.1.9). Catalysed by glucose-6-phosphate isomerase: CEJ39_22920.
Step 10: alpha-D-Glucose 6-phosphate <=> beta-D-Glucose 6-phosphate (R02739, EC 5.3.1.9). Catalysed by glucose-6-phosphate isomerase: CEJ39_22920.

## Formaldehyde assimilation, ribulose monophosphate pathway (module M00345, partly present)
Step 1: D-Ribulose 5-phosphate + Formaldehyde <=> D-arabino-Hex-3-ulose 6-phosphate. Reaction R05338. No gene is listed for this step.
Step 2: D-arabino-Hex-3-ulose 6-phosphate <=> D-Fructose 6-phosphate. Reaction R05339. No gene is listed for this step.
Step 3: D-Fructose 6-phosphate => D-Fructose 1,6-bisphosphate. ATP + D-Fructose 6-phosphate <=> ADP + D-Fructose 1,6-bisphosphate (R00756, EC 2.7.1.11). Catalysed by 6-phosphofructokinase 2: CEJ39_13165; ATP-dependent phosphofructokinase / diphosphate-dependent phosphofructokinase: CEJ39_17690.
Step 4: D-Fructose 1,6-bisphosphate <=> D-Glyceraldehyde 3-phosphate. D-Fructose 1,6-bisphosphate <=> Glycerone phosphate + D-Glyceraldehyde 3-phosphate (R01068, EC 4.1.2.13). Catalysed by fructose-bisphosphate aldolase, class II: CEJ39_21390.

## Further reactions
D-Ribose 5-phosphate <=> 5-Phospho-alpha-D-ribose 1-diphosphate. ATP + D-Ribose 5-phosphate <=> AMP + 5-Phospho-alpha-D-ribose 1-diphosphate (R01049, EC 2.7.6.1). Catalysed by ribose-phosphate pyrophosphokinase: CEJ39_08110.
D-Xylulose 5-phosphate => D-Glyceraldehyde 3-phosphate. D-Xylulose 5-phosphate + Orthophosphate <=> Acetyl phosphate + D-Glyceraldehyde 3-phosphate + H2O (R01621, EC 4.1.2.9). Catalysed by xylulose-5-phosphate/fructose-6-phosphate phosphoketolase: CEJ39_14670, CEJ39_01395.
D-Fructose 6-phosphate <=> D-Fructose 1,6-bisphosphate. Diphosphate + D-Fructose 6-phosphate <=> Orthophosphate + D-Fructose 1,6-bisphosphate (R00764, EC 2.7.1.90). Catalysed by ATP-dependent phosphofructokinase / diphosphate-dependent phosphofructokinase: CEJ39_17690.
D-Fructose 1,6-bisphosphate => D-Fructose 6-phosphate. D-Fructose 1,6-bisphosphate + H2O <=> D-Fructose 6-phosphate + Orthophosphate (R00762, EC 3.1.3.11). Catalysed by fructose-1,6-bisphosphatase II: glpX (CEJ39_08400).
alpha-D-Glucose 6-phosphate <=> beta-D-Fructose 6-phosphate (R02740, EC 5.3.1.9). Catalysed by glucose-6-phosphate isomerase: CEJ39_22920.
D-Ribose <=> D-Ribose 5-phosphate. ATP + D-Ribose <=> ADP + D-Ribose 5-phosphate (R01051, EC 2.7.1.15). Catalysed by ribokinase: CEJ39_05955.
alpha-D-Ribose 1-phosphate <=> D-Ribose 5-phosphate (R01057, EC 5.4.2.2). Catalysed by phosphoglucomutase: CEJ39_18130.
2-Deoxy-D-ribose 5-phosphate <=> D-Glyceraldehyde 3-phosphate. 2-Deoxy-D-ribose 5-phosphate <=> D-Glyceraldehyde 3-phosphate + Acetaldehyde (R01066, EC 4.1.2.4). Catalysed by deoxyribose-phosphate aldolase: CEJ39_20425.
Deoxyribose <=> 2-Deoxy-D-ribose 5-phosphate. 2-Deoxy-D-ribose 5-phosphate + ADP <=> Deoxyribose + ATP (R02750, EC 2.7.1.15). Catalysed by ribokinase: CEJ39_05955.

## Modules complete in this genome
Pentose phosphate pathway (Pentose phosphate cycle) (M00004)
PRPP biosynthesis, ribose-5P => PRPP (M00005)
Pentose phosphate pathway, oxidative phase, glucose-6P => ribulose-5P (M00006)
Pentose phosphate pathway, non-oxidative phase, fructose-6P => ribose-5P (M00007)
